Nostoc-punctiforme (paromita98/RECONSTRUCTION-OF-GENOME-SCALE-METABOLIC-MODEL): SO4ASSIM-PWY2
Organism: Nostoc punctiforme
10 reactions and 3 genes.

- ATP + Sulfate ⇌ PPi + APS in the cytosol. ATP:sulfate adenylyltransferase (EC 2.7.7.4), encoded by NC_010628_1_6725392_6726510.
- ATP + APS → H+ + ADP + 3-phosphoadenylylsulfate in the cytosol. ATP:adenylylsulfate 3'-phosphotransferase (EC 2.7.1.25), encoded by NC_010628_1_5804435_5803923.
- H2O + 3-phosphoadenylylsulfate → Phosphate + APS in the cytosol. 3'-Phospho-5'-adenylyl sulfate 3'-phosphohydrolase (EC 3.1.3.7), no gene assigned.
- 3-phosphoadenylylsulfate + trdrd → H+ + Adenosine 3-5-bisphosphate + Sulfite + trdox in the cytosol. adenosine 3',5'-bisphosphate,sulfite:oxidized-thioredoxin oxidoreductase (3'-phosphoadenosine-5'-phosphosulfate -forming) (EC 1.8.4.8), no gene assigned.
- H2O + Adenosine 3-5-bisphosphate → Phosphate + AMP in the cytosol. Adenosine 3',5'-bisphosphate 3'-phosphohydrolase (EC 3.1.3.7), no gene assigned.
- 3 H+ + 3 NADPH + Sulfite → 3 H2O + 3 NADP + H2S in the cytosol. hydrogen-sulfide:NADP+ oxidoreductase (EC 1.8.1.2), encoded by NC_010628_1_960597_962276.
- 3-phosphoadenylylsulfate + glutaredoxin (reduced) → H+ + Adenosine 3-5-bisphosphate + Sulfite + glutaredoxin (oxidized) in the cytosol. phosphoadenylyl-sulfate reductase (glutaredoxin) (EC 1.8.4.8), no gene assigned.
- 3 H2O + 4 NADP + Selenide ⇌ 2 H+ + 4 NADPH + Selenite in the cytosol. Hydrogen selenide:NADP+ oxidoreductase (EC 1.8.1.2), encoded by NC_010628_1_960597_962276.
- ATP + Selenate → PPi + H+ + Adenylylselenate in the cytosol. ATP:selenate adenylyltransferase (EC 2.7.7.4), encoded by NC_010628_1_6725392_6726510.
- ATP + Adenylylselenate → H+ + ADP + 3'-Phosphoadenylylselenate in the cytosol. ATP:adenylylsulfate 3'-phosphotransferase (EC 2.7.1.25), encoded by NC_010628_1_5804435_5803923.

Genes: NC_010628_1_5804435_5803923, NC_010628_1_6725392_6726510, NC_010628_1_960597_962276